One subsystem of filtered-Reactions.tbl (DriesClose/Validation-PaRMMoSaHN), a genome-scale metabolic model of an organism or community that the file does not name: 15 reactions and 7 genes.

reaction | equation | compartment | EC | gene rule | PMID
D-Ribose 1,5-phosphomutase | Ribose 1-phosphate ⇌ ribose-5-phosphate | cytosol | 5.4.2.7, 2.7.5.6 | KMAKEL_08225 or KMAKEL_12635 | -
ATP:beta-D-glucose 6-phosphotransferase | beta-D-Glucose + ATP → H+ + ADP + beta-D-Glucose 6-phosphate | cytosol | 2.7.1.1, 2.7.1.2 | KMAKEL_04470 | -
alpha-D-glucose 1,6-phosphomutase | Glucose-1-phosphate ⇌ beta-D-Glucose 6-phosphate | cytosol | 5.4.2.2, 2.7.5.1 | KMAKEL_12635 | -
alpha-D-Hexose 1-phosphate 1,6-phosphomutase | alpha-D-Hexose 1-phosphate ⇌ alpha-D-Hexose 6-phosphate | cytosol | 5.4.2.2, 2.7.5.1 | KMAKEL_12635 | -
1,4-alpha-D-Glucan:orthophosphate alpha-D-glucosyltransferase | Phosphate + Starch → Glucose-1-phosphate + Amylose | cytosol | 2.4.1.1 | KMAKEL_06790 or KMAKEL_07480 or KMAKEL_11715 | -
alpha-D-Glucose 1-phosphate 1,6-phosphomutase | Glucose-1-phosphate ⇌ D-glucose-6-phosphate | cytosol | 5.4.2.2, 2.7.5.1 | KMAKEL_12635 | -
glycogen phosphorylase | Phosphate + branching glycogen ⇌ Glucose-1-phosphate + glycogen(n-1)branch | cytosol | 2.4.1.1 | KMAKEL_06790 or KMAKEL_07480 or KMAKEL_11715 | -
Amylomaltase (maltotriose) | Maltose + Amylotriose ⇌ D-Glucose + Maltotetraose | cytosol | 2.4.1.25, 2.4.1.3 | KMAKEL_06790 or KMAKEL_11715 or KMAKEL_13500 | -
ATP:D-glucose 6-phosphotransferase | D-Glucose + ATP → H+ + ADP + D-glucose-6-phosphate | cytosol | 2.7.1.1, 2.7.1.2 | KMAKEL_04470 | -
Amylomaltase (maltotetraose) | Maltose + Maltotetraose ⇌ D-Glucose + Maltopentaose | cytosol | 2.4.1.25, 2.4.1.3 | KMAKEL_06790 or KMAKEL_11715 or KMAKEL_13500 | -
Amylomaltase (maltopentaose) | Maltose + Maltopentaose ⇌ D-Glucose + Maltohexaose | cytosol | 2.4.1.25, 2.4.1.3 | KMAKEL_06790 or KMAKEL_11715 or KMAKEL_13500 | -
Amylomaltase (maltohexaose) | Maltose + Maltohexaose ⇌ D-Glucose + Maltoheptaose | cytosol | 2.4.1.25, 2.4.1.3 | KMAKEL_06790 or KMAKEL_11715 or KMAKEL_13500 | -
D-Ribose 1,5-phosphomutase | Ribose 1-phosphate ⇌ alpha-D-Ribose 5-phosphate | cytosol | 5.4.2.7, 2.7.5.6 | KMAKEL_08225 or KMAKEL_12635 | -
ATP:alpha-D-glucose 6-phosphotransferase | ATP + ALPHA-D-GLUCOSE → H+ + ADP + 6-O-phosphonato-alpha-D-glucopyranose | cytosol | 2.7.1.1, 2.7.1.2 | KMAKEL_04470 | -
R06185 | Phosphate + Dextrin → Glucose-1-phosphate + Amylose | cytosol | 2.4.1.1 | KMAKEL_06790 or KMAKEL_07480 or KMAKEL_11715 | -

Genes: KMAKEL_04470, KMAKEL_12635, KMAKEL_08225, KMAKEL_06790, KMAKEL_07480, KMAKEL_11715, KMAKEL_13500

Subsystem: sucrose biosynthesis II